Glutamate metabolism in Eubacterium rectale ERR1022399
Subsystem of AGORA2 Eubacterium rectale ERR1022399, a genome-scale metabolic model of Eubacterium rectale ERR1022399, version 2.01. It holds 6 reactions and 9 genes.

1. glutamate racemase, EC 5.1.1.3
   D-Glutamate <-> L-glutamate  (cytosol)
   Genes: ERR1022399.contigs.RAST.CDS.1339

2. Glutamine Synthetase, EC 6.3.1.2
   ATP + L-glutamate + Ammonium -> ADP + L-glutamine + H+ + phosphate  (cytosol)
   Genes: ERR1022399.contigs.RAST.CDS.1355 or ERR1022399.contigs.RAST.CDS.2837

3. glutaminase, EC 1.4.1.13, 1.4.7.1, 3.5.1.2, 3.5.1.38, 4.3.3.6, 6.3.4.2, 6.3.5.2, 6.3.5.4, 6.3.5.5
   L-glutamine + H2O -> L-glutamate + Ammonium  (cytosol)
   Genes: ERR1022399.contigs.RAST.CDS.1374

4. Glutamate Decarboxylase, EC 4.1.1.15
   L-glutamate + H+ -> 4-Aminobutanoate + CO2  (cytosol)

5. glutamate dehydrogenase (NADP), EC 1.4.1.4
   L-glutamate + H2O + NADP+ <-> 2-Oxoglutarate + H+ + NADPH + Ammonium  (cytosol)
   Genes: ERR1022399.contigs.RAST.CDS.2391

6. L-Glutamate:NADP+ oxidoreductase (transaminating), EC 1.4.1.13
   2 L-glutamate + NADP+ <-> 2-Oxoglutarate + L-glutamine + H+ + NADPH  (cytosol)
   Genes: (ERR1022399.contigs.RAST.CDS.1972 or ERR1022399.contigs.RAST.CDS.2506 or ERR1022399.contigs.RAST.CDS.2769) and ERR1022399.contigs.RAST.CDS.1971

Genes: ERR1022399.contigs.RAST.CDS.1355, ERR1022399.contigs.RAST.CDS.2837, ERR1022399.contigs.RAST.CDS.2391, ERR1022399.contigs.RAST.CDS.1374, ERR1022399.contigs.RAST.CDS.1972, ERR1022399.contigs.RAST.CDS.2506, ERR1022399.contigs.RAST.CDS.2769, ERR1022399.contigs.RAST.CDS.1971, ERR1022399.contigs.RAST.CDS.1339